One subsystem of scoGEM, a genome-scale metabolic model of Streptomyces coelicolor A3(2): 2 reactions and 4 genes.
The model file names no subsystems; reactions are grouped by the subsystem or pathway that their identifiers have in BiGG, VMH, KEGG or MetaCyc, so a group may be only a fragment of its pathway.

1. myo-Inositol-1-phosphate synthase, EC 5.5.1.4
   D-Glucose 6-phosphate -> 1L-myo-Inositol 1-phosphate  (cytoplasm)
   Genes: SCE29.12c [SCO3243] or SCH24.21c [SCO3899] or SC3F9.08 [SCO6573]

2. methylmalonate-semialdehyde dehydrogenase (malonic semialdehyde), EC 1.2.1.27
   CoA + Malonate semialdehyde + NAD+ -> Acetyl-CoA + CO2 + NADH  (cytoplasm)
   Genes: SCO2726

Genes: SCE29.12c, SCH24.21c, SC3F9.08, SCO2726

Subsystem: Inositol Metabolism